KB1 (AGStecher/OMM12-Resource): UTP and CTP dephosphorylation I
Organism: Enterococcus faecalis
38 reactions and 23 genes.

reaction | equation | compartment | EC | gene rule | PMID
rxn00062_c0: ATP phosphohydrolase (protein-secreting) | H2O + ATP -> Phosphate + H+ + ADP | cytosol | 7.1.2.2, 3.6.3.14 | ((QQR12124_1 or QQR12897_1) and QQR12899_1) or QQR11448_1 or QQR11530_1 or QQR11651_1 or QQR11654_1 or QQR11655_1 or QQR11755_1 or QQR12211_1 or QQR12340_1 or QQR12341_1 or QQR12362_1 or QQR12363_1 or QQR12608_1 or QQR12834_1 or QQR12912_1 or QQR12913_1 or QQR12969_1 or QQR13004_1 or QQR13015_1 | -
rxn00116_c0: UDP phosphohydrolase | H2O + UDP -> Phosphate + 2 H+ + UMP | cytosol | 3.6.1.6 | QQR11448_1 | -
rxn00708_c0: Uridine 5'-monophosphate phosphohydrolase | H2O + UMP -> Phosphate + Uridine | cytosol | 3.1.3.5 | QQR11920_1 | -
rxn00120_c0: UTP phosphohydrolase | H2O + UTP -> Phosphate + H+ + UDP | cytosol | 3.6.1.15 | QQR11448_1 | -
rxn00132_c0: Adenosine 5'-monophosphate phosphohydrolase | H2O + AMP -> Phosphate + Adenosine | cytosol | 3.1.3.5 | QQR11920_1 | -
rxn00236_c0: GDP phosphohydrolase | H2O + GDP -> Phosphate + 2 H+ + GMP | cytosol | 3.6.1.6 | QQR11448_1 | -
rxn00913_c0: Guanosine 5'-monophosphate phosphohydrolase | H2O + GMP -> Phosphate + Guanosine | cytosol | 3.1.3.5 | QQR11920_1 | -
rxn00241_c0: GTP phosphohydrolase (vesicle-releasing) | H2O + GTP -> Phosphate + H+ + GDP | cytosol | 3.6.1.15 | QQR11448_1 | -
rxn00363_c0: Cytidine-5'-monophosphate phosphohydrolase | H2O + CMP -> Phosphate + Cytidine | cytosol | 3.1.3.5 | QQR11920_1 | -
rxn00410_c0: UTP:ammonia ligase(ADP-forming) | ATP + NH3 + UTP -> Phosphate + 2 H+ + ADP + CTP | cytosol | 6.3.4.2 | QQR11881_1 | -
rxn00408_c0: CTP phosphohydrolase | H2O + CTP -> Phosphate + H+ + CDP | cytosol | 3.6.1.15 | QQR11448_1 | -
rxn00366_c0: CDP phosphohydrolase | H2O + CDP -> Phosphate + 2 H+ + CMP | cytosol | 3.6.1.6 | QQR11448_1 | -
rxn00412_c0: UTP:L-glutamine amido-ligase (ADP-forming) | H2O + ATP + L-Glutamine + UTP -> Phosphate + 2 H+ + ADP + L-Glutamate + CTP | cytosol | 6.3.4.2 | QQR11881_1 | -
rxn00436_c0: Thiamin diphosphate phosphohydrolase | H2O + TPP -> Phosphate + 2 H+ + Thiamine phosphate | cytosol | 3.6.1.15 | QQR11448_1 | -
rxn00513_c0: ITP phosphohydrolase | H2O + ITP -> Phosphate + H+ + IDP | cytosol | 3.6.1.15 | QQR11448_1 | -
rxn00706_c0: IDP phosphohydrolase | H2O + IDP -> Phosphate + 2 H+ + IMP | cytosol | 3.6.1.6 | QQR11448_1 | -
rxn00831_c0: Inosine 5'-monophosphate phosphohydrolase | H2O + IMP -> Phosphate + Inosine | cytosol | 3.1.3.5 | QQR11920_1 | -
rxn01507_c0: 2'-Deoxyadenosine 5'-monophosphate phosphohydrolase | H2O + dAMP -> Phosphate + Deoxyadenosine | cytosol | 3.1.3.5 | QQR11920_1 | -
rxn01521_c0: 2'-Deoxyuridine 5'-monophosphate phosphohydrolase | H2O + dUMP -> Phosphate + Deoxyuridine | cytosol | 3.1.3.5 | QQR11920_1 | -
rxn01666_c0: NTP phosphohydrolase | H2O + NTP -> Phosphate + H+ + NDP | cytosol | 3.6.1.15 | QQR11448_1 | -
rxn01670_c0: Nicotinamide ribonucleotide phosphohydrolase | H2O + Nicotinamide ribonucleotide -> Phosphate + N-Ribosylnicotinamide | cytosol | 3.1.3.5 | QQR11920_1 | -
rxn01677_c0: dUTP nucleotidohydrolase | H2O + dUTP -> Phosphate + H+ + dUDP | cytosol | 3.6.1.15 | QQR11448_1 | -
rxn01961_c0: Xanthosine 5'-phosphate phosphohydrolase | H2O + XMP -> Phosphate + Xanthosine | cytosol | 3.1.3.5 | QQR11920_1 | -
rxn02400_c0: Nicotinate D-ribonucleotide phosphohydrolase | H2O + Nicotinate ribonucleotide -> Phosphate + Nicotinate D-ribonucleoside | cytosol | 3.1.3.5 | QQR11920_1 | -
rxn05050_c0: 5'-ribonucleotide phosphohydrolase | H2O + 5'-Ribonucleotide -> Phosphate + H+ + Ribonucleoside | cytosol | 3.1.3.5 | QQR11920_1 | -
rxn09010_c0: 5'-nucleotidase (dIMP) | H2O + dIMP -> Phosphate + Deoxyinosine | cytosol | 3.1.3.5 | QQR11920_1 | -
rxn09011_c0: nucleoside-triphosphatase (dITP) | H2O + dITP -> Phosphate + H+ + dIDP | cytosol | 3.6.1.15 | QQR11448_1 | -
rxn09012_c0: nucleoside-triphosphatase (XTP) | H2O + XTP -> Phosphate + H+ + XDP | cytosol | 3.6.1.15 | QQR11448_1 | -
rxn09516_c0: nucleoside triphosphate phosphohydrolase | H2O + dGTP -> Phosphate + H+ + dGDP | cytosol | 3.6.1.15 | QQR11448_1 | -
rxn09517_c0: NDPase | H2O + dGDP -> Phosphate + 2 H+ + dGMP | cytosol | 3.6.1.6 | QQR11448_1 | -
rxn01445_c0: 2'-Deoxyguanosine 5'-monophosphate phosphohydrolase | H2O + dGMP -> Phosphate + Deoxyguanosine | cytosol | 3.1.3.5 | QQR11920_1 | -
rxn10583_c0: nucleoside triphosphate phosphohydrolase | H2O + dATP -> Phosphate + H+ + dADP | cytosol | 3.6.1.15 | QQR11448_1 | -
rxn10584_c0: nucleoside triphosphate phosphohydrolase | H2O + dCTP -> Phosphate + H+ + dCDP | cytosol | 3.6.1.15 | QQR11448_1 | -
rxn01221_c0: dCDP nucleotidohydrolase | H2O + dCDP -> Phosphate + 2 H+ + dCMP | cytosol | 3.6.1.6 | QQR11448_1 | -
rxn01218_c0: 2'-Deoxycytidine 5'-monophosphate phosphohydrolase | H2O + dCMP -> Phosphate + Deoxycytidine | cytosol | 3.1.3.5 | QQR11920_1 | -
rxn38189_c0: NUCLEOSIDE-TRIPHOSPHATASE-RXN | H2O + TTP -> Phosphate + H+ + dTDP | cytosol | 3.6.1.15 | QQR11448_1 | -
rxn01511_c0: dTDP phosphohydrolase | H2O + dTDP -> Phosphate + 2 H+ + dTMP | cytosol | 3.6.1.6 | QQR11448_1 | -
rxn01145_c0: Thymidylate 5'-phosphohydrolase | H2O + dTMP -> Phosphate + Thymidine | cytosol | 3.1.3.5 | QQR11920_1 | -